Arginine biosynthesis - Rickettsia prowazekii GvV257
KEGG pathway rpg00220
Organism: Rickettsia prowazekii GvV257 (Prokaryotes > Bacteria > Alphaproteobacteria > Rickettsia)
Derived from the reference map by orthology, which does not show that the pathway is active here.
Class: Metabolism > Amino acid metabolism

## Reactions
  Ammonia => L-Glutamine. ATP + L-Glutamate + Ammonia <=> ADP + Orthophosphate + L-Glutamine (R00253, EC 6.3.1.2). Catalysed by glutamine synthetase: MA5_03750.
  L-Glutamate <=> Ammonia. L-Glutamate + NAD+ + H2O <=> 2-Oxoglutarate + Ammonia + NADH + H+ (R00243, EC 1.4.1.2). Catalysed by glutamate dehydrogenase: MA5_00755.
  2-Oxoglutarate => L-Glutamate. L-Aspartate + 2-Oxoglutarate <=> Oxaloacetate + L-Glutamate (R00355, EC 2.6.1.1). Catalysed by aspartate aminotransferase: MA5_01800.
